all_models_refined (auz107/DS_Lab): Glutamate metabolism
Organism: Synechocystis sp. PCC 6803
8 reactions and 10 genes.

1. glutamine-fructose-6-phosphate transaminase (GF6PTA), EC 2.6.1.16
   L-Glutamine + D-Fructose 6-phosphate → L-Glutamate + D-Glucosamine 6-phosphate  (cytosol)
   Genes: sll0220

2. gamma-glutamylcysteine synthetase (GLUCYS), EC 6.3.2.2
   ATP + L-Glutamate + L-Cysteine → ADP + H+ + Phosphate + gamma-L-Glutamyl-L-cysteine  (cytosol)
   Genes: slr1269

3. glutathione synthetase (GTHS), EC 6.3.2.3
   ATP + Glycine + gamma-L-Glutamyl-L-cysteine → ADP + H+ + Phosphate + Reduced glutathione  (cytosol)
   Genes: slr1238

4. glutamate racemase (GLUR), EC 5.1.1.3
   D-Glutamate ⇌ L-Glutamate  (cytosol)
   Genes: slr1746

5. Glutamyl-tRNA synthetase (GLUTRS), EC 6.1.1, 6.1.1.17, 6.1.1.24
   ATP + L-Glutamate + tRNA (Glu) → Diphosphate + AMP + L-Glutamyl-tRNA(Glu)  (cytosol)
   Genes: sll0179

6. glutamyl-tRNA(Gln) amidotransferase (GLNTRAT), EC 6.3.5.7
   ATP + H2O + L-Glutamine + L-Glutamyl-tRNA(Gln) → ADP + H+ + Phosphate + L-Glutamate + L-Glutaminyl-tRNA(Gln)  (cytosol)
   Genes: slr0877 and sll1435 and slr0033

7. GMP synthase (GMPS), EC 6.3.5.2
   ATP + Ammonium + Xanthosine 5'-phosphate → 2 H+ + Diphosphate + AMP + GMP  (cytosol)
   Genes: slr0213

8. NAD synthase (glutamine-hydrolysing) (NADS2), EC 6.3.5.1
   ATP + H2O + L-Glutamine + Deamino-NAD+ → H+ + Nicotinamide adenine dinucleotide + Diphosphate + L-Glutamate + AMP  (cytosol)
   Genes: slr1691

Genes: sll0220, slr0877, sll1435, slr0033, slr1269, slr1746, sll0179, slr0213, slr1238, slr1691